Cardiolipin Biosynthesis CL(14:0/18:4(6Z,9Z,12Z,15Z)/14:0/20:4(5Z,8Z,11Z,14Z)) (SMP0201292)

Organism: Homo sapiens
Category: Metabolic

Summary
Cardiolipin (CL) is an important component of the inner mitochondrial membrane where it constitutes about 20% of the total lipid composition. It is essential for the optimal function of numerous enzymes that are involved in mitochondrial energy metabolism (Wikipedia). Cardiolipin biosynthesis occurs mainly in the mitochondria, but there also exists an alternative synthesis route for CDP-diacylglycerol that takes place in the endoplasmic reticulum. This second route may supplement this pathway. All membrane-localized enzymes are coloured dark green in the image. First, dihydroxyacetone phosphate (or glycerone phosphate) from glycolysis is used by the cytosolic enzyme glycerol-3-phosphate dehydrogenase [NAD(+)] to synthesize sn-glycerol 3-phosphate. Second, the mitochondrial outer membrane enzyme glycerol-3-phosphate acyltransferase esterifies an acyl-group to the sn-1 position of sn-glycerol 3-phosphate to form 1-acyl-sn-glycerol 3-phosphate (lysophosphatidic acid or LPA). Third, the enzyme 1-acyl-sn-glycerol-3-phosphate acyltransferase converts LPA into phosphatidic acid (PA or 1,2-diacyl-sn-glycerol 3-phosphate) by esterifying an acyl-group to the sn-2 position of the glycerol backbone. PA is then transferred to the inner mitochondrial membrane to continue cardiolipin synthesis. Fourth, magnesium-dependent phosphatidate cytidylyltransferase catalyzes the conversion of PA into CDP-diacylglycerol. Fifth, CDP-diacylglycerol--glycerol-3-phosphate 3-phosphatidyltransferase synthesizes phosphatidylglycerophosphate (PGP). Sixth, phosphatidylglycerophosphatase and protein-tyrosine phosphatase dephosphorylates PGP to form phosphatidylglycerol (PG). Last, cardiolipin synthase catalyzes the synthesis of cardiolipin by transferring a phosphatidyl group from a second CDP-diacylglycerol to PG. It requires a divalent metal cation cofactor.

Reactions among these elements
1. Dihydroxyacetone phosphate + NADH => Glycerol 3-phosphate + NAD; catalyst: Glycerol-3-phosphate dehydrogenase [NAD(+)], cytoplasmic (GPD1)
2. Tetradecanoyl-CoA  + Glycerol 3-phosphate => Coenzyme A + LysoPA(14:0/0:0); catalyst: Glycerol-3-phosphate acyltransferase (GPAM), glycerol-3-phosphate acyltransferase
3. LysoPA(14:0/0:0) + Stearidonoyl-CoA => Coenzyme A + PA(14:0/18:4(6Z,9Z,12Z,15Z)); catalyst: 1-Acyl-sn-glycerol-3-phosphate acyltransferase epsilon

Proteins
Glycerol-3-phosphate dehydrogenase [NAD(+)], cytoplasmic (GPD1, P21695); 1-Acyl-sn-glycerol-3-phosphate acyltransferase epsilon (AGPAT5, Q9NUQ2); Phosphatidate cytidylyltransferase 2 (CDS2, O95674); CDP-diacylglycerol--glycerol-3-phosphate 3-phosphatidyltransferase, mitochondrial (PGS1, Q32NB8); Phosphatidylglycerophosphatase and protein-tyrosine phosphatase 1 (PTPMT1, Q8WUK0); Cardiolipin synthase (CRLS1, Q9UJA2)

Metabolites
CDP-DG(14:0/20:4(5Z,8Z,11Z,14Z)); Cytidine monophosphate; Cytidine triphosphate; Dihydroxyacetone phosphate; Glycerol 3-phosphate; LysoPA(14:0/0:0); NAD; NADH; PA(14:0/18:4(6Z,9Z,12Z,15Z)); PG(16:0/16:0); Stearidonoyl-CoA; Tetradecanoyl-CoA 

References
PMID 16678169, PMID 21173190, PMID 22409430, PMID 16460752, PMID 24549054, PMID 7772607, PMID 14702039, PMID 17974005